2702.185 (emmamglass/bacterialvaginosis_interactions): genome-scale metabolic model of Gardnerella vaginalis
File 2702.185.sbml in the GitHub repository emmamglass/bacterialvaginosis_interactions.

The model has 754 reactions, 813 metabolites and 385 genes. Metabolites by compartment: cytosol 738, extracellular 75.
The model file names no subsystems; reactions are grouped by the subsystem or pathway that their identifiers have in BiGG, VMH, KEGG or MetaCyc, so a group may be only a fragment of its pathway.

Subsystems (reactions, genes):
- Reactions with no subsystem: 95, 40
- Exchange and demand reactions: 76, 0
- Transport: 66, 0
- Purine metabolism: 57, 54
- Pyrimidine metabolism: 34, 36
- Fatty acid biosynthesis: 33, 5
- Metabolism of xenobiotics by cytochrome P450: 20, 2
- Glycolysis / Gluconeogenesis: 17, 24
- Cysteine and methionine metabolism: 15, 16
- Pentose phosphate pathway: 14, 19
- Phenylalanine, tyrosine and tryptophan biosynthesis: 13, 15
- Arginine and proline metabolism: 13, 11
- One carbon pool by folate: 13, 8
- Amino sugar and nucleotide sugar metabolism: 11, 10
- Starch and sucrose metabolism: 11, 13
- Glycine, serine and threonine metabolism: 10, 11
- Alanine, aspartate and glutamate metabolism: 10, 11
- Nicotinate and nicotinamide metabolism: 10, 14
- Phenylalanine metabolism: 9, 10
- Terpenoid backbone biosynthesis: 9, 7
- Pantothenate and CoA biosynthesis: 9, 6
- Porphyrin and chlorophyll metabolism: 8, 9
- Folate biosynthesis: 8, 4
- Peptidoglycan biosynthesis: 8, 6
- Ubiquinone and other terpenoid-quinone biosynthesis: 7, 5
- Fructose and mannose metabolism: 7, 8
- Thiamine metabolism: 7, 5
- Streptomycin biosynthesis: 6, 7
- Sphingolipid metabolism: 6, 8
- Drug metabolism - other enzymes: 6, 4
- Glycerophospholipid metabolism: 6, 5
- Tyrosine metabolism: 5, 5
- Propanoate metabolism: 5, 7
- Riboflavin metabolism: 5, 4
- Galactose metabolism: 5, 8
- Glyoxylate and dicarboxylate metabolism: 4, 5
- Selenocompound metabolism: 4, 10
- Pyruvate metabolism: 4, 7
- Butanoate metabolism: 4, 3
- Valine, leucine and isoleucine degradation: 4, 3
- Glycerolipid metabolism: 4, 6
- Drug metabolism - cytochrome P450: 4, 2
- Lysine biosynthesis: 3, 5
- Carbon fixation in photosynthetic organisms: 3, 4
- Valine, leucine and isoleucine biosynthesis: 3, 3
- D-Glutamine and D-glutamate metabolism: 3, 5
- Aminobenzoate degradation: 3, 3
- Taurine and hypotaurine metabolism: 3, 3
- Vitamin B6 metabolism: 3, 2
- D-Alanine metabolism: 2, 4
- Nitrogen metabolism: 2, 3
- Glutathione metabolism: 2, 1
- Chloroalkane and chloroalkene degradation: 2, 3
- Naphthalene degradation: 2, 2
- Fatty Acid Degradation: 2, 3
- Biotin metabolism: 2, 2
- Methane metabolism: 2, 2
- Pentose and glucuronate interconversions: 2, 3
- Tryptophan metabolism: 2, 3
- Inositol phosphate metabolism: 2, 1
- Aminoacyl-tRNA biosynthesis: 2, 2
- pyoverdine I biosynthesis: 2, 0
- hypotaurine degradation: 2, 0
- archaetidylserine and archaetidylethanolamine biosynthesis: 2, 0
- Carotenoid biosynthesis: 2, 0
- fructoselysine and psicoselysine degradation: 2, 0
- Histidine metabolism: 1, 1
- Synthesis and degradation of ketone bodies: 1, 1
- molybdenum cofactor biosynthesis: 1, 2
- Biosynthesis of ansamycins: 1, 2
- Glycosphingolipid biosynthesis - ganglio series: 1, 2
- S-methyl-5'-thioadenosine degradation III: 1, 2
- Fatty acid elongation: 1, 1
- Limonene and pinene degradation: 1, 1
- Caprolactam degradation: 1, 1
- Steroid hormone biosynthesis: 1, 1
- Sulfur metabolism: 1, 1
- Citrate cycle (TCA cycle): 1, 2
- enterobacterial common antigen biosynthesis: 1, 1
- Styrene degradation: 1, 2
- Ascorbate and aldarate metabolism: 1, 1
- Butirosin and neomycin biosynthesis: 1, 1
- Retinol metabolism: 1, 1
- lactose degradation II: 1, 1
- superpathway of seleno-compound metabolism: 1, 2
- cyanate degradation: 1, 1
- base-degraded thiamine salvage: 1, 1
- Chlorocyclohexane and chlorobenzene degradation: 1, 1
- indole-3-acetate degradation: 1, 0
- L-proline biosynthesis II (from arginine): 1, 0
- assimilatory sulfate reduction II: 1, 0
- poly(ribitol phosphate) wall teichoic acid biosynthesis I (B. subtilis): 1, 0
- superpathway of phospholipid biosynthesis I (bacteria): 1, 0
- superpathway of ergosterol biosynthesis I: 1, 0
- L-methionine biosynthesis IV (archaea): 1, 0
- cellulose degradation I (cellulosome): 1, 0
- formaldehyde assimilation I (serine pathway): 1, 0
- nitrogen fixation II (flavodoxin): 1, 0
- nitrite-dependent anaerobic methane oxidation: 1, 0
- hydrogen production I: 1, 0
- iron reduction and absorption: 1, 0
- nitrogen fixation I (ferredoxin): 1, 0
- 1,3-propanediol biosynthesis (engineered): 1, 0

Biomass reaction Biomass Reaction: 0.4 Protein biosynthesis + 0.15 RNA transcription + 0.05 DNA replication + 0.05 Lipid + 0.2 Cell Wall polymer + 0.2 Cofactor Pool + 20 H2O + 20 ATP => Biomass + 20 ADP + 20 Phosphate